One subsystem of Negativibacillus_faecipullorum_corn_gapFilled_adapted (ParkinsonLab/Chicken_microbiome), a genome-scale metabolic model of an organism or community that the file does not name: 3 reactions and 2 genes.

1. Formate:tetrahydrofolate ligase (ADP-forming), EC 6.3.4.3
   ATP + Tetrahydrofolate + Formate => Phosphate + ADP + 10-Formyltetrahydrofolate  (cytosol)
   Genes: k141_1525_813_2042
   KEGG R00943; MetaNetX MNXR99672

2. 5,10-Methenyltetrahydrofolate 5-hydrolase(decyclizing), EC 3.5.4.9
   H2O + 5-10-Methenyltetrahydrofolate <=> H+ + 10-Formyltetrahydrofolate  (cytosol)
   Genes: k141_1539_2856_2086
   KEGG R01655; MetaNetX MNXR101748

3. 5,10-methylenetetrahydrofolate:NADP+ oxidoreductase, EC 1.5.1.5
   NADP + 5-10-Methylenetetrahydrofolate <=> NADPH + 5-10-Methenyltetrahydrofolate  (cytosol)
   Genes: k141_1539_2856_2086
   KEGG R01220; MetaNetX MNXR101749

Subsystem: formate assimilation into 5,10-methylenetetrahydrofolate